One subsystem of Path2Models BMID000000142717, a genome-scale metabolic model of Pseudomonas aeruginosa NCGM2.S1: 48 reactions and 44 genes.
The model assigns no subsystems; reactions are grouped by the KEGG pathway of their KEGG reaction, so a group may be only a fragment of its pathway. Arrows are two-way because the pipeline did not curate directions.

- UDP + ADP ⇌ ATP + UMP(2-) in the intracellular. ATP:UMP phosphotransferase (EC 2.7.4.14, 2.7.4.22, 2.7.4.25, 2.7.4.4), encoded by NCGM2_4785 or NCGM2_4274. KEGG R00158.
- uracil + 5-phosphoribosyl diphosphate ⇌ diphosphate(3-) + UMP(2-) in the intracellular. UMP:diphosphate phospho-alpha-D-ribosyltransferase (EC 2.4.2.9), encoded by NCGM2_0941 or NCGM2_5795. KEGG R00966.
- orotate + 5-phosphoribosyl diphosphate ⇌ diphosphate(3-) + orotidine 5'-phosphate(3-) in the intracellular. Orotidine-5'-phosphate:diphosphate phospho-alpha-D-ribosyl-transferase (EC 2.4.2.10), encoded by NCGM2_6096. KEGG R01870.
- H(+) + orotidine 5'-phosphate(3-) ⇌ CO(2) + UMP(2-) in the intracellular. orotidine-5'-phosphate carboxy-lyase (UMP-forming) (EC 4.1.1.23), encoded by NCGM2_3987. KEGG R00965.
- H2O + UMP(2-) ⇌ uridine + phosphate in the intracellular. Uridine 5'-monophosphate phosphohydrolase (EC 3.1.3.1, 3.1.3.2, 3.1.3.25, 3.1.3.31, 3.1.3.5, 3.1.4.16), encoded by NCGM2_4756. KEGG R00963.
- H2O + UDP-D-glucose(2-) ⇌ 2 H(+) + UMP(2-) + alpha-D-glucose 1-phosphate(2-) in the intracellular. UDP-glucose glucophosphohydrolase (EC 3.6.1.45, 3.6.1.8, 3.6.1.9), encoded by NCGM2_1718. KEGG R00287.
- H(+) + diphosphate(3-) + UMP(2-) ⇌ UTP (3-) + H2O in the intracellular. Uridine triphosphate pyrophosphohydrolase (EC 3.1.3.31, 3.1.4.1, 3.6.1.19, 3.6.1.23, 3.6.1.8, 3.6.1.9), encoded by NCGM2_1718 or NCGM2_5812. KEGG R00662.
- diphosphate(3-) + A 3'-phosphopolynucleotide ⇌ UTP (3-) + A 3'-phosphopolynucleotide in the intracellular. UTP:RNA uridylyltransferase (EC 2.7.7.48, 2.7.7.52, 2.7.7.6), encoded by NCGM2_5483 or NCGM2_5514 or NCGM2_5515 or NCGM2_6102. KEGG R00443.
- UDP + A 3'-phosphopolynucleotide ⇌ A 3'-phosphopolynucleotide + phosphate in the intracellular. polyribonucleotide:phosphate uridylyltransferase (EC 2.7.7.8), encoded by NCGM2_0799. KEGG R00438.
- A 3'-phosphopolynucleotide + CTP(3-) ⇌ diphosphate(3-) + A 3'-phosphopolynucleotide in the intracellular. CTP:RNA cytidylyltransferase (DNA-directed) (EC 2.7.7.48, 2.7.7.6), encoded by NCGM2_5483 or NCGM2_5514 or NCGM2_5515 or NCGM2_6102. KEGG R00442.
- CDP + A 3'-phosphopolynucleotide ⇌ A 3'-phosphopolynucleotide + phosphate in the intracellular. polyribonucleotide:phosphate cytidylyltransferase (EC 2.7.7.8), encoded by NCGM2_0799. KEGG R00440.
- diphosphate(3-) + DNA ⇌ dCTP(3-) + DNA in the intracellular. Deoxycytidine triphosphate:DNA deoxynucleotidyltransferase (DNA-directed) (EC 2.7.7.7), encoded by NCGM2_0002 or NCGM2_2419 or NCGM2_2728 or NCGM2_4073 or NCGM2_4354 or NCGM2_4771 or NCGM2_5021 or NCGM2_5189 or NCGM2_6272. KEGG R00377.
- thioredoxin + CTP(3-) ⇌ thioredoxin disulfide + H2O + dCTP(3-) in the intracellular. 2'-Deoxyuridine 5'-triphosphate:oxydized-thioredoxin 2'-oxidoreductase (EC 1.17.4.2), encoded by NCGM2_2839. KEGG R02022.
- H(+) + ATP + dCDP ⇌ dCTP(3-) + ADP in the intracellular. ATP:dCDP phosphotransferase (EC 2.7.4.6), encoded by NCGM2_4994. KEGG R02326.
- H(+) + H2O + dCTP(3-) ⇌ NH4(+) + dUTP(3-) in the intracellular. dCTP aminohydrolase (EC 3.5.4.13, 3.5.4.14), encoded by NCGM2_4620. KEGG R02325.
- thioredoxin disulfide + H2O + dUTP(3-) ⇌ UTP (3-) + thioredoxin in the intracellular. 2'-Deoxyuridine 5'-triphosphate:oxydized-thioredoxin 2'-oxidoreductase (EC 1.17.4.2), encoded by NCGM2_2839. KEGG R02023.
- thioredoxin + UDP ⇌ thioredoxin disulfide + H2O + dUDP in the intracellular. 2'-Deoxyuridine 5'-diphosphate:oxidized-thioredoxin 2'-oxidoreductase (EC 1.17.4.1), encoded by NCGM2_2028 or NCGM2_2029 or NCGM2_6276. KEGG R02018.
- H(+) + ATP + dUDP ⇌ dUTP(3-) + ADP in the intracellular. ATP:dUDP phosphotransferase (EC 2.7.4.6), encoded by NCGM2_4994. KEGG R02331.
- H2O + dUTP(3-) ⇌ H(+) + diphosphate(3-) + dUMP in the intracellular. dUTP nucleotidohydrolase (EC 3.6.1.19, 3.6.1.23), encoded by NCGM2_6086 or NCGM2_5812. KEGG R02100.
- dUDP + ADP ⇌ dUMP + ATP in the intracellular. ATP:dUMP phosphotransferase (EC 2.7.4.14, 2.7.4.22, 2.7.4.25, 2.7.4.4, 2.7.4.9, 2.7.4.-), encoded by NCGM2_4074. KEGG R02098.
- (6R)-5,10-methylenetetrahydrofolate + dUMP ⇌ dTMP + dihydrofolate(2-) in the intracellular. 5,10-Methylenetetrahydrofolate:dUMP C-methyltransferase (EC 2.1.1.45), encoded by NCGM2_5860. KEGG R02101.
- dTDP + ADP ⇌ dTMP + ATP in the intracellular. ATP:dTMP phosphotransferase (EC 2.7.4.12, 2.7.4.9), encoded by NCGM2_4074. KEGG R02094.
- H2O + dTMP ⇌ thymidine + phosphate in the intracellular. Thymidylate 5'-phosphohydrolase (EC 3.1.3.35, 3.1.3.5), encoded by NCGM2_4756. KEGG R01569.
- diphosphate(3-) + DNA ⇌ dTTP(3-) + DNA in the intracellular. deoxythymidine triphosphate:DNA deoxynucleotidyltransferase (DNA-directed) (EC 2.7.7.7), encoded by NCGM2_0002 or NCGM2_2419 or NCGM2_2728 or NCGM2_4073 or NCGM2_4354 or NCGM2_4771 or NCGM2_5021 or NCGM2_5189 or NCGM2_6272. KEGG R00378.
- H(+) + dTDP + ATP ⇌ dTTP(3-) + ADP in the intracellular. ATP:dTDP phosphotransferase (EC 2.7.4.6), encoded by NCGM2_4994. KEGG R02093.
- H2O + CTP(3-) ⇌ H(+) + diphosphate(3-) + CMP in the intracellular. CTP diphosphohydrolase (diphosphate-forming) (EC 3.6.1.-, 3.6.1.19, 3.6.1.8), encoded by NCGM2_1718. KEGG R00515.
- H(+) + thioredoxin disulfide + NADPH ⇌ thioredoxin + NADP(+) in the intracellular. NADPH:oxidized-thioredoxin oxidoreductase (EC 1.6.4.5, 1.8.1.9), encoded by NCGM2_1623 or NCGM2_3632. KEGG R02016.
- thioredoxin + CDP ⇌ thioredoxin disulfide + H2O + dCDP in the intracellular. 2'-Deoxycytidine diphosphate:oxidized-thioredoxin 2'-oxidoreductase (EC 1.17.4.1), encoded by NCGM2_2028 or NCGM2_2029 or NCGM2_6276. KEGG R02024.
- dCDP + ADP ⇌ dCMP(2-) + ATP in the intracellular. ATP:dCMP phosphotransferase (EC 2.7.4.14, 2.7.4.25, 2.7.4.-), encoded by NCGM2_4274. KEGG R01665.
- H2O + dCMP(2-) ⇌ 2'-deoxycytidine + phosphate in the intracellular. 2'-Deoxycytidine 5'-monophosphate phosphohydrolase (EC 3.1.3.-, 3.1.3.5), encoded by NCGM2_4756. KEGG R01664.
- H2O + dCDP ⇌ H(+) + dCMP(2-) + phosphate in the intracellular. dCDP nucleotidohydrolase (EC 3.6.1.12, 3.6.1.15, 3.6.1.19, 3.6.1.6, 3.6.1.9), encoded by NCGM2_4274. KEGG R01667.
- H(+) + UDP + ATP ⇌ UTP (3-) + ADP in the intracellular. ATP:UDP phosphotransferase (EC 2.7.4.6), encoded by NCGM2_4994. KEGG R00156.
- H(+) + H2O + CTP(3-) ⇌ UTP (3-) + NH4(+) in the intracellular. CTP aminohydrolase (EC 3.5.4.13), encoded by NCGM2_4620. KEGG R00568.
- 2 H(+) + CTP(3-) + ADP + phosphate ⇌ UTP (3-) + NH4(+) + ATP in the intracellular. UTP:ammonia ligase (ADP-forming) (EC 6.3.4.2), encoded by NCGM2_4768. KEGG R00571.
- H(+) + H2O + cytosine ⇌ NH4(+) + uracil in the intracellular. Cytosine aminohydrolase (EC 3.5.4.1), encoded by NCGM2_5760. KEGG R00974.
- H(+) + H2O + 5-methylcytosine ⇌ NH4(+) + thymine in the intracellular. 5-Methylcytosine aminohydrolase (EC 3.5.4.1), encoded by NCGM2_5760. KEGG R01411.
- 2 H(+) + CTP(3-) + ADP + L-glutamate + phosphate ⇌ UTP (3-) + H2O + ATP + L-glutamine zwitterion in the intracellular. UTP:L-glutamine amido-ligase (ADP-forming) (EC 6.3.4.2), encoded by NCGM2_4768. KEGG R00573.
- H2O + 2 ATP + L-glutamine zwitterion + bicarbonate ⇌ 2 H(+) + carbamoyl phosphate(2-) + 2 ADP + L-glutamate + phosphate in the intracellular. hydrogen-carbonate:L-glutamine amido-ligase (ADP-forming, carbamate-phosphorylating) (EC 6.3.5.5), encoded by NCGM2_0777 or NCGM2_0779. KEGG R00575.
- H(+) + N-carbamoyl-L-aspartate(2-) + phosphate ⇌ carbamoyl phosphate(2-) + L-aspartate(1-) in the intracellular. carbamoyl-phosphate:L-aspartate carbamoyltransferase (EC 2.1.3.2), encoded by NCGM2_5796. KEGG R01397.
- orotate + succinate(2-) ⇌ (S)-dihydroorotate + fumarate(2-) in the intracellular. (S)-dihydroorotate:fumarate oxidoreductase (EC 1.3.98.1), encoded by NCGM2_4170. KEGG R01867.
- H2O + (S)-dihydroorotate ⇌ H(+) + N-carbamoyl-L-aspartate(2-) in the intracellular. (S)-dihydroorotate amidohydrolase (EC 3.5.2.3), encoded by NCGM2_4652 or NCGM2_5797 or NCGM2_6323. KEGG R01993.
- orotate + a quinol ⇌ a quinone + (S)-dihydroorotate in the intracellular. (S)-dihydroorotate:quinone oxidoreductase (EC 1.3.5.2), encoded by NCGM2_4170. KEGG R01868.
- H(+) + NADH(2-) + orotate ⇌ (S)-dihydroorotate + NAD(+) in the intracellular. (S)-dihydroorotate:NAD+ oxidoreductase (EC 1.3.1.14, 1.3.3.2, 1.3.99.11), encoded by NCGM2_4170. KEGG R01869.
- H2O + 5,6-dihydrouracil ⇌ H(+) + N-carbamoyl-beta-alaninate in the intracellular. 5,6-Dihydrouracil amidohydrolase (EC 3.5.2.2), encoded by NCGM2_5756. KEGG R02269.
- H(+) + CDP + ATP ⇌ CTP(3-) + ADP in the intracellular. ATP:CDP phosphotransferase (EC 2.7.4.3, 2.7.4.6), encoded by NCGM2_4994. KEGG R00570.
- CDP + ADP ⇌ ATP + CMP in the intracellular. ATP:CMP phosphotransferase (EC 2.7.4.14, 2.7.4.25, 2.7.4.3), encoded by NCGM2_4274. KEGG R00512.
- H2O + CMP ⇌ cytidine + phosphate in the intracellular. Cytidine-5'-monophosphate phosphohydrolase (EC 3.1.3.1, 3.1.3.2, 3.1.3.5), encoded by NCGM2_4756. KEGG R00511.
- H2O + 5,6-dihydrothymine ⇌ H(+) + 3-ureido-isobutyrate in the intracellular. 5,6-Dihydrothymine amidohydrolase (EC 3.5.2.2), encoded by NCGM2_5756. KEGG R03055.

Genes: NCGM2_2028, NCGM2_2029, NCGM2_6276, NCGM2_4785, NCGM2_4274, NCGM2_0777, NCGM2_0779, NCGM2_5796, NCGM2_4652, NCGM2_5797, NCGM2_6323, NCGM2_4170, NCGM2_6096, NCGM2_0799, NCGM2_5483, NCGM2_5514, NCGM2_5515, NCGM2_6102, NCGM2_4994, NCGM2_4620, NCGM2_4768, NCGM2_0941, NCGM2_5795, NCGM2_4756, NCGM2_5756, NCGM2_5760, NCGM2_1623, NCGM2_3632, NCGM2_2839, NCGM2_0002, NCGM2_2419, NCGM2_2728, NCGM2_4073, NCGM2_4354, NCGM2_4771, NCGM2_5021, NCGM2_5189, NCGM2_6272, NCGM2_6086, NCGM2_5812, NCGM2_4074, NCGM2_5860, NCGM2_3987, NCGM2_1718

Subsystem: Pyrimidine metabolism